One subsystem of Path2Models BMID000000142191, a genome-scale metabolic model of Neisseria gonorrhoeae TCDC-NG08107: 6 reactions and 6 genes.
The model assigns no subsystems; reactions are grouped by the KEGG pathway of their KEGG reaction, so a group may be only a fragment of its pathway. Arrows are two-way because the pipeline did not curate directions.

- acetate + L-cysteine zwitterion <-> O-acetyl-L-serine zwitterion + hydrogen sulfide in the intracellular. O3-acetyl-L-serine:hydrogen-sulfide 2-amino-2-carboxyethyltransferase (EC 2.5.1.47, 2.5.1.49, 2.5.1.65, 4.2.99.8), encoded by NGTW08_0373.
- CoA + O-acetyl-L-serine zwitterion <-> acetyl-CoA(4-) + L-serine in the intracellular. acetyl-CoA:L-serine O-acetyltransferase (EC 2.3.1.30), encoded by NGTW08_1323.
- O-succinyl-L-homoserinate(1-) + hydrogen sulfide <-> homocysteine zwitterion + succinate(2-) in the intracellular. O4-succinyl-L-homoserine:hydrogen sulfide S-(3-amino-3-carboxypropyl)transferase (EC 2.5.1.-, 2.5.1.48, 4.2.99.9), encoded by NGTW08_1593.
- 3 H2O + 3 NADP(+) + hydrogen sulfide <-> 3 H(+) + 3 NADPH + HSO(3)(-) in the intracellular. hydrogen-sulfide:NADP+ oxidoreductase (EC 1.8.1.2, 1.8.2.2), encoded by NGTW08_0808 or NGTW08_0810 or NGTW08_0811.
- 8 H(+) + 3 reduced ferredoxin + HSO(3)(-) <-> 3 oxidized ferredoxin + 3 H2O + hydrogen sulfide in the intracellular. Hydrogen-sulfide:ferredoxin oxidoreductase (EC 1.8.7.1), encoded by NGTW08_0808 or NGTW08_0810 or NGTW08_0811.
- 3 H2O + hydrogen sulfide + an oxidized electron acceptor <-> 6 H(+) + AH2 + HSO(3)(-) in the intracellular. hydrogen-sulfide:acceptor oxidoreductase (EC 1.8.99.1), encoded by NGTW08_0808 or NGTW08_0810 or NGTW08_0811.

Subsystem: Sulfur metabolism